One subsystem of AGORA2 Clostridium clostridioforme 90A7, a genome-scale metabolic model of Clostridium clostridioforme 90A7, version 2.01: 27 reactions and 24 genes.

reaction | equation | compartment | EC | gene rule | PMID
Cobinamide adenyltransferase | ATP + Cobinamide + H+ ⇌ Adenosyl cobinamide + triphosphate(5-) | cytosol | 2.5.1.17 | HMPREF1082_RS19970 or HMPREF1082_RS08810 | -
adenosylcobinamide amidohydrolase | adenosyl-cobyric acid + 1-Aminopropan-2-ol ⇌ Adenosyl cobinamide + H2O | cytosol | 3.5.1.90 | WP_002589619.1 | -
Adenosyl cobinamide kinase | Adenosyl cobinamide + ATP → Adenosyl cobinamide phosphate + ADP + H+ | cytosol | 2.7.1.156 | HMPREF1082_RS19530 or (WP_002589457.1 or HMPREF1082_RS02340 or HMPREF1082_RS11215) | -
Adenosyl cobinamide phosphate guanyltransferase | Adenosyl cobinamide phosphate + GTP + H+ → Adenosine-GDP-cobinamide + Diphosphate | cytosol | 2.7.1.156 | HMPREF1082_RS19530 | -
Adenosylcobalamin 5-phosphate synthase | Adenosine-GDP-cobinamide + N1-(alpha-D-ribosyl)-5,6-dimethylbenzimidazole → Adenosylcobalamin + GMP + H+ | cytosol | 3.1.3.73 | HMPREF1082_RS19535 | -
Adenosyl cobinamide kinase (GTP) | Adenosyl cobinamide + GTP → Adenosyl cobinamide phosphate + GDP + H+ | cytosol | 2.7.1.156 | HMPREF1082_RS19530 or (HMPREF1082_RS02340 or HMPREF1082_RS11215 or WP_002589457.1) | -
precorrin-4 C11-methyltransferase | S-Adenosyl-L-methionine + cobalt-precorrin 4 → S-Adenosyl-L-homocysteine + cobalt-precorrin 5 + H+ | cytosol | 2.1.1.133 | HMPREF1082_RS19505 | -
S adenosyl L methionine precorrin 1 C methyltransferase | S-Adenosyl-L-methionine + Precorrin 1 ⇌ S-Adenosyl-L-homocysteine + dihydrosirohydrochlorin | cytosol | - | HMPREF1082_RS21775 or HMPREF1082_RS21765 | -
S adenosyl L methionine uroporphyrinogen III C methyltransferase | S-Adenosyl-L-methionine + Uroporphyrinogen III ⇌ S-Adenosyl-L-homocysteine + H+ + Precorrin 1 | cytosol | - | HMPREF1082_RS21775 or HMPREF1082_RS21765 | -
precorrin-2 C20-methyltransferase | S-Adenosyl-L-methionine + dihydrosirohydrochlorin → S-Adenosyl-L-homocysteine + H+ + Precorrin 3 A | cytosol | 2.1.1.130 | HMPREF1082_RS07720 | -
precorrin-6Y C5,15-methyltransferase (decarboxylating) | 2 S-Adenosyl-L-methionine + cobalt-dihydro-precorrin 6 → 2 S-Adenosyl-L-homocysteine + CO2 + cobalt-precorrin 8 + H+ | cytosol | 2.1.1.132 | HMPREF1082_RS19515 | -
precorrin-8X methylmutase | cobalt-precorrin 8 ⇌ Cobyrinate | cytosol | 5.4.1.2 | HMPREF1082_RS19560 or (WP_002592181.1 or WP_002592205.1) | -
Cob(II)yrinate a,c-diamide synthase (glutamine-hydrolysing) | 2 ATP + Cobyrinate + 2 L-glutamine + H2O → 2 ADP + Cob(II)yrinate a,c diamide + 2 L-glutamate + H+ + Diphosphate | cytosol | 6.3.1.- | WP_002591624.1 | -
Oxygen Independent coproporphyrinogen-III oxidase | 2 S-Adenosyl-L-methionine + Coproporphyrinogen III → 2 CO2 + 2 5-Deoxyadenosine + 2 L-methionine + Protoporphyrinogen IX | cytosol | 1.3.99.22 | - | -
cob(I)yrinic acid a,c-diamide adenosyltransferase | ATP + Cob(I)yrinate a,c diamide + H+ → Adenosyl cobyrinate diamide + triphosphate(5-) | cytosol | 2.5.1.17 | HMPREF1082_RS19970 or HMPREF1082_RS08810 | -
adenosylcobyric acid synthase (glutamine-hydrolysing) | Adenosyl cobyrinate diamide + 4 ATP + 4 L-glutamine + 4 H2O → adenosyl-cobyric acid + 4 ADP + 4 L-glutamate + 4 H+ + 4 phosphate | cytosol | 6.3.5.10 | HMPREF1082_RS19555 | -
adenosylcobinamide-phosphate synthase | adenosyl-cobyric acid + 1-Aminopropan-2-ol + ATP → Adenosyl cobinamide + ADP + H+ + phosphate | cytosol | 6.3.1.10 | HMPREF1082_RS19545 | -
adenosylcobinamide-phosphate synthase | adenosyl-cobyric acid + D-1-Aminopropan-2-ol O-phosphate + ATP → Adenosyl cobinamide phosphate + ADP + H+ + phosphate | cytosol | 6.3.1.10 | HMPREF1082_RS19545 | -
precorrin-4 C11-methyltransferase | S-Adenosyl-L-methionine + Precorrin 4 → S-Adenosyl-L-homocysteine + H+ + Precorrin 5 | cytosol | 2.1.1.133 | HMPREF1082_RS19505 | -
precorrin-6Y C5,15-methyltransferase (decarboxylating) | 2 S-Adenosyl-L-methionine + Precorrin 6B → 2 S-Adenosyl-L-homocysteine + CO2 + 2 H+ + Precorrin 8 | cytosol | 2.1.1.132 | HMPREF1082_RS19515 or HMPREF1082_RS19515 | -
precorrin-8X methylmutase | H+ + Precorrin 8 → Hydrogenobyrinate | cytosol | 5.4.1.2 | HMPREF1082_RS19560 or (WP_002592181.1 or WP_002592205.1) | -
Hydrogenobyrinate  <=> Hydrogenobyrinate a,c diamide | 2 ATP + 2 L-glutamine + H2O + Hydrogenobyrinate → 2 ADP + 2 L-glutamate + H+ + Hydrogenobyrinate a,c diamide + Diphosphate | cytosol | 6.3.5.9, 6.3.5.11 | WP_002591624.1 | -
alpha-ribazole 5-phosphate phosphatase | N1-(5-Phospho-alpha-D-ribosyl)-5,6-dimethylbenzimidazole + H2O → phosphate + N1-(alpha-D-ribosyl)-5,6-dimethylbenzimidazole | cytosol | 3.1.3.- | HMPREF1082_RS11535 or HMPREF1082_RS22045 | -
sirohydrochlorin cobaltochelatase, irreversible | Co2+ + sirohydrochlorin → cobalt-precorrin 2 + H+ | cytosol | 4.99.1.3 | WP_002590038.1 or HMPREF1082_RS07685 | -
precorrin-2 C20-methyltransferase | S-Adenosyl-L-methionine + cobalt-precorrin 2 → S-Adenosyl-L-homocysteine + cobalt-precorrin 3 + H+ | cytosol | 2.1.1.130 | HMPREF1082_RS07720 | -
sirohydrochlorin ferrochelatase | Fe2+ + sirohydrochlorin → 3 H+ + Siroheme | cytosol | 2.1.1.107, 1.3.1.76, 4.99.1.4 | HMPREF1082_RS21775 or HMPREF1082_RS07685 | -
threonine-phosphate decarboxylase | H+ + L-Threonine O-3-phosphate → D-1-Aminopropan-2-ol O-phosphate + CO2 | cytosol | 4.1.1.81 | HMPREF1082_RS19550 | -

Subsystem: Vitamin B12 metabolism